Cardiolipin Biosynthesis CL(18:2(9Z,12Z)/20:4(5Z,8Z,11Z,14Z)/20:5(5Z,8Z,11Z,14Z,17Z)/18:0) (PW301998)

Organism: Mus musculus
Category: Metabolic
Propagated by homology from PW219950

Summary
Cardiolipin (CL) is an important component of the inner mitochondrial membrane where it constitutes about 20% of the total lipid composition. It is essential for the optimal function of numerous enzymes that are involved in mitochondrial energy metabolism (Wikipedia). Cardiolipin biosynthesis occurs mainly in the mitochondria, but there also exists an alternative synthesis route for CDP-diacylglycerol that takes place in the endoplasmic reticulum. This second route may supplement this pathway. All membrane-localized enzymes are coloured dark green in the image. First, dihydroxyacetone phosphate (or glycerone phosphate) from glycolysis is used by the cytosolic enzyme glycerol-3-phosphate dehydrogenase [NAD(+)] to synthesize sn-glycerol 3-phosphate. Second, the mitochondrial outer membrane enzyme glycerol-3-phosphate acyltransferase esterifies an acyl-group to the sn-1 position of sn-glycerol 3-phosphate to form 1-acyl-sn-glycerol 3-phosphate (lysophosphatidic acid or LPA). Third, the enzyme 1-acyl-sn-glycerol-3-phosphate acyltransferase converts LPA into phosphatidic acid (PA or 1,2-diacyl-sn-glycerol 3-phosphate) by esterifying an acyl-group to the sn-2 position of the glycerol backbone. PA is then transferred to the inner mitochondrial membrane to continue cardiolipin synthesis. Fourth, magnesium-dependent phosphatidate cytidylyltransferase catalyzes the conversion of PA into CDP-diacylglycerol. Fifth, CDP-diacylglycerol--glycerol-3-phosphate 3-phosphatidyltransferase synthesizes phosphatidylglycerophosphate (PGP). Sixth, phosphatidylglycerophosphatase and protein-tyrosine phosphatase dephosphorylates PGP to form phosphatidylglycerol (PG). Last, cardiolipin synthase catalyzes the synthesis of cardiolipin by transferring a phosphatidyl group from a second CDP-diacylglycerol to PG. It requires a divalent metal cation cofactor.

Reactions among these elements
1. Dihydroxyacetone phosphate + NADH => Glycerol 3-phosphate + NAD; catalysed by Glycerol-3-phosphate dehydrogenase [NAD(+)], cytoplasmic (Gpd1)
2. Linoleoyl-CoA + Glycerol 3-phosphate => Coenzyme A + LysoPA(18:2(9Z,12Z)/0:0); catalysed by Glycerol-3-phosphate acyltransferase (Gpam), glycerol-3-phosphate acyltransferase
3. LysoPA(18:2(9Z,12Z)/0:0) + Arachidonyl-CoA => PA(18:2(9Z,12Z)/20:4(5Z,8Z,11Z,14Z)) + Coenzyme A; catalysed by 1-Acyl-sn-glycerol-3-phosphate acyltransferase epsilon (Agpat5)
4. Cytidine triphosphate + PA(18:2(9Z,12Z)/20:4(5Z,8Z,11Z,14Z)) => Pyrophosphate + CDP-DG(18:2(9Z,12Z)/20:4(5Z,8Z,11Z,14Z)); catalysed by Phosphatidate cytidylyltransferase 2 (Cds2)
5. CDP-DG(18:2(9Z,12Z)/20:4(5Z,8Z,11Z,14Z)) + Glycerol 3-phosphate => PGP(18:2(9Z,12Z)/20:4(5Z,8Z,11Z,14Z)) + Cytidine monophosphate; catalysed by CDP-diacylglycerol--glycerol-3-phosphate 3-phosphatidyltransferase, mitochondrial (Pgs1)

Proteins
Glycerol-3-phosphate dehydrogenase [NAD(+)], cytoplasmic (Gpd1, P13707); Glycerol-3-phosphate dehydrogenase [NAD(+)], cytoplasmic (Gpd1, Q5DTS5); 1-Acyl-sn-glycerol-3-phosphate acyltransferase epsilon (Agpat5, Q9D1E8); 1-acyl-sn-glycerol-3-phosphate acyltransferase epsilon (Agpat5, Q8CGN6); Phosphatidate cytidylyltransferase 2 (Cds2, Q99L43); Phosphatidate cytidylyltransferase 2 (Cds2, Q6NSU1); CDP-diacylglycerol--glycerol-3-phosphate 3-phosphatidyltransferase, mitochondrial (Pgs1, Q8BHF7); CDP-diacylglycerol--glycerol-3-phosphate 3-phosphatidyltransferase, mitochondrial (Pgs1, Q8R4R7); Phosphatidylglycerophosphatase and protein-tyrosine phosphatase 1 (Ptpmt1, Q66GT5); Phosphatidylglycerophosphatase and protein-tyrosine phosphatase 1 (Ptpmt1, Q9D622); Glycerol-3-phosphate acyltransferase; Cardiolipin synthase

Genes in the diagram
Gpam, Crls1

Metabolites
Arachidonyl-CoA; CDP-DG(18:2(9Z,12Z)/20:4(5Z,8Z,11Z,14Z)); Coenzyme A; Cytidine monophosphate; Cytidine triphosphate; Dihydroxyacetone phosphate; Glycerol 3-phosphate; Hydrogen Ion; Linoleoyl-CoA; LysoPA(18:2(9Z,12Z)/0:0); NAD; NADH; PA(18:2(9Z,12Z)/20:4(5Z,8Z,11Z,14Z)); PG(16:0/16:0); PGP(18:2(9Z,12Z)/20:4(5Z,8Z,11Z,14Z)); Phosphate; Pyrophosphate; Water